# Cardiolipin Biosynthesis CL(i-13:0/a-15:0/i-18:0/i-19:0) (SMP0055815, PW056732)

Organism: Homo sapiens
Category: Disease

## Reactions and transport
1. NADH + Dihydroxyacetone phosphate + Hydrogen Ion => NAD + Glycerol 3-phosphate; catalyst: Glycerol-3-phosphate dehydrogenase [NAD(+)], cytoplasmic (GPD1)
2. Isotridecanoyl-CoA + Glycerol 3-phosphate => Coenzyme A + LPA(i-13:0/0:0); catalyst: Glycerol-3-phosphate acyltransferase 1, mitochondrial (GPAM)
3. LPA(i-13:0/0:0) + Anteisopentadecanoyl-CoA => Coenzyme A + PA(i-13:0/a-15:0); catalyst: 1-acyl-sn-glycerol-3-phosphate acyltransferase epsilon (AGPAT5)
4. Cytidine triphosphate + PA(i-13:0/a-15:0) => CDP-DG(i-13:0/a-15:0) + Pyrophosphate; catalyst: Phosphatidate cytidylyltransferase 2 (CDS2); EC 2.7.7.41
5. CDP-DG(i-13:0/a-15:0) + Glycerol 3-phosphate => PGP(i-13:0/a-15:0) + Cytidine monophosphate; catalyst: CDP-diacylglycerol--glycerol-3-phosphate 3-phosphatidyltransferase, mitochondrial (PGS1); EC 2.7.8.5
6. PGP(i-13:0/a-15:0) + Water => PG(i-13:0/a-15:0) + Phosphate; catalyst: Phosphatidylglycerophosphatase and protein-tyrosine phosphatase 1 (PTPMT1)
7. PG(i-13:0/a-15:0) + CDP-DG(i-18:0/i-19:0) => Cytidine monophosphate + CL(i-13:0/a-15:0/i-18:0/i-19:0); catalyst: Cardiolipin synthase (CRLS1)

## Linked pathways
Glycolysis via Dihydroxyacetone phosphate

## Proteins
Phosphatidate cytidylyltransferase 2 (CDS2, O95674); Cardiolipin synthase (CRLS1, Q9UJA2); CDP-diacylglycerol--glycerol-3-phosphate 3-phosphatidyltransferase, mitochondrial (PGS1, Q32NB8); Glycerol-3-phosphate acyltransferase 1, mitochondrial (GPAM, Q9HCL2); Glycerol-3-phosphate dehydrogenase [NAD(+)], cytoplasmic (GPD1, P21695); Phosphatidylglycerophosphatase and protein-tyrosine phosphatase 1 (PTPMT1, Q8WUK0); 1-acyl-sn-glycerol-3-phosphate acyltransferase epsilon (AGPAT5, Q9NUQ2)

## Metabolites
Anteisopentadecanoyl-CoA; CDP-DG(i-13:0/a-15:0); CDP-DG(i-18:0/i-19:0); CL(i-13:0/a-15:0/i-18:0/i-19:0); Coenzyme A; Cytidine monophosphate; Cytidine triphosphate; Dihydroxyacetone phosphate; Glycerol 3-phosphate; Hydrogen Ion; Isotridecanoyl-CoA; LPA(i-13:0/0:0); NAD; NADH; PA(i-13:0/a-15:0); PG(i-13:0/a-15:0); PGP(i-13:0/a-15:0); Phosphate; Pyrophosphate; Water

## Description
Cardiolipin (CL) is an important component of the inner mitochondrial membrane where it constitutes about 20% of the total lipid composition. It is essential for the optimal function of numerous enzymes that are involved in mitochondrial energy metabolism. (Wikipedia) Cardiolipin biosynthesis occurs mainly in the mitochondria, but there also exists an alternative synthesis route for CDP-diacylglycerol that takes place in the endoplasmic reticulum. This second route may supplement this pathway. All membrane-localized enzymes are coloured dark green in the image. First, dihydroxyacetone phosphate (or glycerone phosphate) from glycolysis is used by the cytosolic enzyme glycerol-3-phosphate dehydrogenase [NAD(+)] to synthesize sn-glycerol 3-phosphate. Second, the mitochondrial outer membrane enzyme glycerol-3-phosphate acyltransferase esterifies an acyl-group to the sn-1 position of sn-glycerol 3-phosphate to form 1-acyl-sn-glycerol 3-phosphate (lysophosphatidic acid or LPA). Third, the enzyme 1-acyl-sn-glycerol-3-phosphate acyltransferase converts LPA into phosphatidic acid (PA or 1,2-diacyl-sn-glycerol 3-phosphate) by esterifying an acyl-group to the sn-2 position of the glycerol backbone. PA is then transferred to the inner mitochondrial membrane to continue cardiolipin synthesis. Fourth, magnesium-dependent phosphatidate cytidylyltransferase catalyzes the conversion of PA into CDP-diacylglycerol. Fifth, CDP-diacylglycerol--glycerol-3-phosphate 3-phosphatidyltransferase synthesizes phosphatidylglycerophosphate (PGP). Sixth, phosphatidylglycerophosphatase and protein-tyrosine phosphatase dephosphorylates PGP to form phosphatidylglycerol (PG). Last, cardiolipin synthase catalyzes the synthesis of cardiolipin by transferring a phosphatidyl group from a second CDP-diacylglycerol to PG. It requires a divalent metal cation cofactor. Newly synthesized cardiolipins undergo remodeling, a process carried out by the enzyme tafazzin. A mutated tafazzin gene disrupts this post-synthetic remodeling and causes Barth syndrome (BTHS), an X-linked human disease (PMID: 16973164). BTHS patients seem to lack acyl specificity and consequently, many potential cardiolipin species can exist (PMID: 16226238).

## References
PMID 16678169, PMID 21173190, PMID 22409430, PMID 18238778, PMID 16460752, PMID 24549054, PMID 7772607, PMID 14702039, PMID 17974005